One subsystem of SRR9219888.asm1 (Gibbons-Lab/2021_microbiome_course_data), a genome-scale metabolic model of an organism or community that the file does not name: 8 reactions and 11 genes.
The model file names no subsystems; reactions are grouped by the subsystem or pathway that their identifiers have in BiGG, VMH, KEGG or MetaCyc, so a group may be only a fragment of its pathway.

reaction | equation | compartment | EC | gene rule | PMID
Isocitrate lyase | Isocitrate -> Glyoxylate + Succinate | cytosol | 4.1.3.1 | k141_103_13 | -
Malate synthase | Acetyl-CoA + Glyoxylate + H2O -> Coenzyme A + H+ + L-Malate | cytosol | 2.3.3.9 | k141_103_14 or k141_40_42 | -
Malic enzyme (NAD) | L-Malate + Nicotinamide adenine dinucleotide -> CO2 + Nicotinamide adenine dinucleotide - reduced + Pyruvate | cytosol | 1.1.1.38, 1.1.1.39 | k141_132_4 or k141_152_11 | -
Malic enzyme (NADP) | L-Malate + Nicotinamide adenine dinucleotide phosphate -> CO2 + Nicotinamide adenine dinucleotide phosphate - reduced + Pyruvate | cytosol | 1.1.1.40 | k141_132_4 or k141_152_11 | -
Inorganic diphosphatase | H2O + Diphosphate -> H+ + 2 Phosphate | cytosol | 3.6.1.1 | k141_132_45 or k141_253_25 or k141_297_95 or k141_43_36 | -
Inorganic triphosphatase | H2O + Inorganic triphosphate -> H+ + Phosphate + Diphosphate | cytosol | 3.6.1.25 | k141_132_45 or k141_43_36 | -
Phosphoenolpyruvate carboxylase | CO2 + H2O + Phosphoenolpyruvate -> H+ + Oxaloacetate + Phosphate | cytosol | 4.1.1.31 | k141_20_61 | -
Phosphoenolpyruvate carboxykinase | ATP + Oxaloacetate -> ADP + CO2 + Phosphoenolpyruvate | cytosol | 4.1.1.49 | k141_208_60 | -

Genes: k141_103_13, k141_103_14, k141_40_42, k141_132_4, k141_152_11, k141_132_45, k141_253_25, k141_297_95, k141_43_36, k141_20_61, k141_208_60

Subsystem: Anaplerotic Reactions